# Ubiquinone and other terpenoid-quinone biosynthesis - Methanothermobacter sp. KEPCO-1
KEGG pathway metk00130
Organism: Methanothermobacter sp. KEPCO-1 (Prokaryotes > Archaea > Methanobacteriota > Methanothermobacter)
The steps and any description are KEGG's general ones. This genome's genes are matched to them by orthology.
Only part of this genome's gene assignments is listed here.
Class: Metabolism > Metabolism of cofactors and vitamins

[Reactions]
- 4-Hydroxy-3-polyprenylbenzoate => 2-Polyprenylphenol. 2-Polyprenylphenol + CO2 <=> 4-Hydroxy-3-polyprenylbenzoate (R04985, EC 4.1.1.98). Catalysed by flavin prenyltransferase: FVF72_01570.
